ecModel_batch (SysBioChalmers/EnzymeConstrained_humanModels): Fatty acid oxidation (part 4 of 9)
Organism: Homo sapiens
1401 reactions and 70 genes.

526. Fatty Acid Beta Oxidation (C6->C4), Peroxisomal (No1) (FAOXC6C4xNo1)
   CoA [peroxisome] + H2O [peroxisome] + hexanoyl-CoA [peroxisome] + NAD+ [peroxisome] + O2 [peroxisome] + 1.5288e-07 prot_Q08426 [extracellular] + 1.5288e-07 prot_Q15067 [extracellular] + 1.5288e-07 prot_P09110 [extracellular] + 1.5288e-07 prot_P51659 [extracellular] → acetyl-CoA [peroxisome] + butyryl-CoA [peroxisome] + H+ [peroxisome] + H2O2 [peroxisome] + NADH [peroxisome]
   Genes: ACAA1 and EHHADH and HSD17B4 and ACOX1

527. Beta Oxidation of Long Chain Fatty Acid (No2) (FAOXC16080xNo2)
   6.1151e-07 prot_Q08426 [extracellular] + 6.1151e-07 prot_Q15067 [extracellular] + 6.1151e-07 prot_P09110 [extracellular] + pmet_FAOXC16080x [peroxisome] → 4 acetyl-CoA [peroxisome] + 4 H+ [peroxisome] + 4 H2O2 [peroxisome] + 4 NADH [peroxisome] + octanoyl-CoA [peroxisome]
   Genes: ACAA1 and EHHADH and ACOX1

528. Fatty Acid Beta Oxidation (C16->C14), Peroxisomal (No1) (FAOXC16C14xNo1)
   CoA [peroxisome] + H2O [peroxisome] + NAD+ [peroxisome] + O2 [peroxisome] + palmitoyl-CoA [peroxisome] + 1.5288e-07 prot_Q08426 [extracellular] + 1.5288e-07 prot_Q15067 [extracellular] + 1.5288e-07 prot_P09110 [extracellular] + 1.5288e-07 prot_P51659 [extracellular] → acetyl-CoA [peroxisome] + H+ [peroxisome] + H2O2 [peroxisome] + myristoyl-CoA [peroxisome] + NADH [peroxisome]
   Genes: ACAA1 and EHHADH and HSD17B4 and ACOX1

529. Fatty Acid Beta Oxidation (C14->C12), Peroxisomal (No1) (FAOXC14C12xNo1)
   CoA [peroxisome] + H2O [peroxisome] + myristoyl-CoA [peroxisome] + NAD+ [peroxisome] + O2 [peroxisome] + 1.5288e-07 prot_Q08426 [extracellular] + 1.5288e-07 prot_Q15067 [extracellular] + 1.5288e-07 prot_P09110 [extracellular] + 1.5288e-07 prot_P51659 [extracellular] → acetyl-CoA [peroxisome] + H+ [peroxisome] + H2O2 [peroxisome] + lauroyl-CoA [peroxisome] + NADH [peroxisome]
   Genes: ACAA1 and EHHADH and HSD17B4 and ACOX1

530. Fatty Acid Beta Oxidation (C12->C10), Peroxisomal (No1) (FAOXC12C10xNo1)
   CoA [peroxisome] + H2O [peroxisome] + lauroyl-CoA [peroxisome] + NAD+ [peroxisome] + O2 [peroxisome] + 1.5288e-07 prot_Q08426 [extracellular] + 1.5288e-07 prot_Q15067 [extracellular] + 1.5288e-07 prot_P09110 [extracellular] + 1.5288e-07 prot_P51659 [extracellular] → acetyl-CoA [peroxisome] + decanoyl-CoA [peroxisome] + H+ [peroxisome] + H2O2 [peroxisome] + NADH [peroxisome]
   Genes: ACAA1 and EHHADH and HSD17B4 and ACOX1

531. Fatty Acid Beta Oxidation (C10->C8), Peroxisomal (No1) (FAOXC10C8xNo1)
   CoA [peroxisome] + decanoyl-CoA [peroxisome] + H2O [peroxisome] + NAD+ [peroxisome] + O2 [peroxisome] + 1.5288e-07 prot_Q08426 [extracellular] + 1.5288e-07 prot_Q15067 [extracellular] + 1.5288e-07 prot_P09110 [extracellular] + 1.5288e-07 prot_P51659 [extracellular] → acetyl-CoA [peroxisome] + H+ [peroxisome] + H2O2 [peroxisome] + NADH [peroxisome] + octanoyl-CoA [peroxisome]
   Genes: ACAA1 and EHHADH and HSD17B4 and ACOX1

532. Carnitine Dimethyl Nonanoyl Transferase, Revsible, Peroxisomal (reversible) (No2) (CSNAT2x_REVNo2)
   7.215e-06 prot_P43155 [extracellular] + pmet_CSNAT2x_REV [peroxisome] → L-carnitine [peroxisome] + 4,8-Dimethylnonanoyl Coenzyme A [peroxisome]
   Genes: CRAT

533. Carnitine Dimethyl Nonanoyl Transferase, Revsible, Peroxisomal (No2) (CSNAT2xNo2)
   7.215e-06 prot_P43155 [extracellular] + pmet_CSNAT2x [peroxisome] → CoA [peroxisome] + 4,8-dimethylnonanoylcarnitine [peroxisome]
   Genes: CRAT

534. Succ->C4Dcc (No2) (FAOXC4C4DCcNo2)
   0.0057438 prot_Q8TCG5 [extracellular] + pmet_FAOXC4C4DCc [cytosol] → CoA [cytosol] + Succinyl Carnitine [cytosol]
   Genes: CPT1C

535. Succ->C4Dcc (No3) (FAOXC4C4DCcNo3)
   0.0057438 prot_Q92523 [extracellular] + pmet_FAOXC4C4DCc [cytosol] → CoA [cytosol] + Succinyl Carnitine [cytosol]
   Genes: CPT1B

536. RE3148C (arm) (arm_RE3148C)
   (7Z,10Z,13Z,16Z)-docosatetraenoyl-CoA + malonyl-CoA → pmet_RE3148C  (cytosol)
   Genes: ELOVL5 or ELOVL4 or ELOVL6 or ELOVL2

537. RE3148C (No1) (RE3148CNo1)
   0.00010288 prot_Q9NYP7 [extracellular] + pmet_RE3148C [cytosol] → 3-oxo-tetracosa-9,12,15,18,21-all-cis-pentaenoyl-CoA [cytosol] + CO2 [cytosol] + CoA [cytosol] + H+ [cytosol]
   Genes: ELOVL5

538. RE3148C (No2) (RE3148CNo2)
   0.00010288 prot_Q9GZR5 [extracellular] + pmet_RE3148C [cytosol] → 3-oxo-tetracosa-9,12,15,18,21-all-cis-pentaenoyl-CoA [cytosol] + CO2 [cytosol] + CoA [cytosol] + H+ [cytosol]
   Genes: ELOVL4

539. RE3148C (No3) (RE3148CNo3)
   0.00010288 prot_Q9H5J4 [extracellular] + pmet_RE3148C [cytosol] → 3-oxo-tetracosa-9,12,15,18,21-all-cis-pentaenoyl-CoA [cytosol] + CO2 [cytosol] + CoA [cytosol] + H+ [cytosol]
   Genes: ELOVL6

540. RE3148C (No4) (RE3148CNo4)
   0.00010288 prot_Q9NXB9 [extracellular] + pmet_RE3148C [cytosol] → 3-oxo-tetracosa-9,12,15,18,21-all-cis-pentaenoyl-CoA [cytosol] + CO2 [cytosol] + CoA [cytosol] + H+ [cytosol]
   Genes: ELOVL2

541. Malonylcoa->Malonylcarnitine (reversible) (No2) (FAOXC3DC_REVNo2)
   0.0057438 prot_Q8TCG5 [extracellular] + pmet_FAOXC3DC_REV [cytosol] → L-carnitine [cytosol] + malonyl-CoA [cytosol]
   Genes: CPT1C

542. Malonylcoa->Malonylcarnitine (reversible) (No3) (FAOXC3DC_REVNo3)
   0.0057438 prot_Q92523 [extracellular] + pmet_FAOXC3DC_REV [cytosol] → L-carnitine [cytosol] + malonyl-CoA [cytosol]
   Genes: CPT1B

543. Malonylcoa->Malonylcarnitine (No2) (FAOXC3DCNo2)
   0.0057438 prot_Q8TCG5 [extracellular] + pmet_FAOXC3DC [cytosol] → CoA [cytosol] + Malonyl Carnitine [cytosol]
   Genes: CPT1C

544. Malonylcoa->Malonylcarnitine (No3) (FAOXC3DCNo3)
   0.0057438 prot_Q92523 [extracellular] + pmet_FAOXC3DC [cytosol] → CoA [cytosol] + Malonyl Carnitine [cytosol]
   Genes: CPT1B

545. Production of Suberylcarnitine (reversible) (No2) (C8DCc_REVNo2)
   0.0057438 prot_Q8TCG5 [extracellular] + pmet_C8DCc_REV [cytosol] → L-carnitine [cytosol] + Suberyl Coenzyme A [cytosol]
   Genes: CPT1C

546. Production of Suberylcarnitine (reversible) (No3) (C8DCc_REVNo3)
   0.0057438 prot_Q92523 [extracellular] + pmet_C8DCc_REV [cytosol] → L-carnitine [cytosol] + Suberyl Coenzyme A [cytosol]
   Genes: CPT1B

547. Production of Suberylcarnitine (No2) (C8DCcNo2)
   0.0057438 prot_Q8TCG5 [extracellular] + pmet_C8DCc [cytosol] → CoA [cytosol] + Suberyl Carnitine [cytosol]
   Genes: CPT1C

548. Production of Suberylcarnitine (No3) (C8DCcNo3)
   0.0057438 prot_Q92523 [extracellular] + pmet_C8DCc [cytosol] → CoA [cytosol] + Suberyl Carnitine [cytosol]
   Genes: CPT1B

549. Production of Ocetenoylcarnitine (reversible) (No2) (C81CPT1_REVNo2)
   0.0057438 prot_Q8TCG5 [extracellular] + pmet_C81CPT1_REV [cytosol] → L-carnitine [cytosol] + Octenoyl Coenzyme A [cytosol]
   Genes: CPT1C

550. Production of Ocetenoylcarnitine (reversible) (No3) (C81CPT1_REVNo3)
   0.0057438 prot_Q92523 [extracellular] + pmet_C81CPT1_REV [cytosol] → L-carnitine [cytosol] + Octenoyl Coenzyme A [cytosol]
   Genes: CPT1B

551. Production of Ocetenoylcarnitine (No2) (C81CPT1No2)
   0.0057438 prot_Q8TCG5 [extracellular] + pmet_C81CPT1 [cytosol] → CoA [cytosol] + Octenoyl Carnitine [cytosol]
   Genes: CPT1C

552. Production of Ocetenoylcarnitine (No3) (C81CPT1No3)
   0.0057438 prot_Q92523 [extracellular] + pmet_C81CPT1 [cytosol] → CoA [cytosol] + Octenoyl Carnitine [cytosol]
   Genes: CPT1B

553. Production of Adipoylcarnitine (reversible) (No2) (C6DCc_REVNo2)
   0.0057438 prot_Q8TCG5 [extracellular] + pmet_C6DCc_REV [cytosol] → L-carnitine [cytosol] + Adipoyl Coenzyme A [cytosol]
   Genes: CPT1C

554. Production of Adipoylcarnitine (reversible) (No3) (C6DCc_REVNo3)
   0.0057438 prot_Q92523 [extracellular] + pmet_C6DCc_REV [cytosol] → L-carnitine [cytosol] + Adipoyl Coenzyme A [cytosol]
   Genes: CPT1B

555. Production of Adipoylcarnitine (No2) (C6DCcNo2)
   0.0057438 prot_Q8TCG5 [extracellular] + pmet_C6DCc [cytosol] → CoA [cytosol] + Adipoyl Carnitine [cytosol]
   Genes: CPT1C

556. Production of Adipoylcarnitine (No3) (C6DCcNo3)
   0.0057438 prot_Q92523 [extracellular] + pmet_C6DCc [cytosol] → CoA [cytosol] + Adipoyl Carnitine [cytosol]
   Genes: CPT1B

557. Production of Hexanoylcarnitine (reversible) (No2) (C60CPT1_REVNo2)
   0.0057438 prot_Q8TCG5 [extracellular] + pmet_C60CPT1_REV [cytosol] → hexanoyl-CoA [cytosol] + L-carnitine [cytosol]
   Genes: CPT1C

558. Production of Hexanoylcarnitine (reversible) (No3) (C60CPT1_REVNo3)
   0.0057438 prot_Q92523 [extracellular] + pmet_C60CPT1_REV [cytosol] → hexanoyl-CoA [cytosol] + L-carnitine [cytosol]
   Genes: CPT1B

559. Production of Hexanoylcarnitine (No2) (C60CPT1No2)
   0.0057438 prot_Q8TCG5 [extracellular] + pmet_C60CPT1 [cytosol] → CoA [cytosol] + Hexanoyl Carnitine [cytosol]
   Genes: CPT1C

560. Production of Hexanoylcarnitine (No3) (C60CPT1No3)
   0.0057438 prot_Q92523 [extracellular] + pmet_C60CPT1 [cytosol] → CoA [cytosol] + Hexanoyl Carnitine [cytosol]
   Genes: CPT1B

561. Transport of 2-Methylcrotonoyl Coenzyme A into Cytosol (reversible) (2MB2COAc_REV)
   tiglyl-CoA [cytosol] → tiglyl-CoA [mitochondria]
   Genes: DBI

562. Transport of 2-Methylcrotonoyl Coenzyme A into Cytosol (2MB2COAc)
   tiglyl-CoA [mitochondria] → tiglyl-CoA [cytosol]
   Genes: DBI

563. Production of Tiglylcarnitine (reversible) (No2) (C51CPT1_REVNo2)
   0.0057438 prot_Q8TCG5 [extracellular] + pmet_C51CPT1_REV [cytosol] → L-carnitine [cytosol] + tiglyl-CoA [cytosol]
   Genes: CPT1C

564. Production of Tiglylcarnitine (reversible) (No3) (C51CPT1_REVNo3)
   0.0057438 prot_Q92523 [extracellular] + pmet_C51CPT1_REV [cytosol] → L-carnitine [cytosol] + tiglyl-CoA [cytosol]
   Genes: CPT1B

565. Production of Tiglylcarnitine (No2) (C51CPT1No2)
   0.0057438 prot_Q8TCG5 [extracellular] + pmet_C51CPT1 [cytosol] → CoA [cytosol] + Tiglyl Carnitine [cytosol]
   Genes: CPT1C

566. Production of Tiglylcarnitine (No3) (C51CPT1No3)
   0.0057438 prot_Q92523 [extracellular] + pmet_C51CPT1 [cytosol] → CoA [cytosol] + Tiglyl Carnitine [cytosol]
   Genes: CPT1B

567. Production of Isovalerylcarnitine (reversible) (No2) (C50CPT1_REVNo2)
   0.0057438 prot_Q8TCG5 [extracellular] + pmet_C50CPT1_REV [cytosol] → L-carnitine [cytosol] + isovaleryl-CoA [cytosol]
   Genes: CPT1C

568. Production of Isovalerylcarnitine (reversible) (No3) (C50CPT1_REVNo3)
   0.0057438 prot_Q92523 [extracellular] + pmet_C50CPT1_REV [cytosol] → L-carnitine [cytosol] + isovaleryl-CoA [cytosol]
   Genes: CPT1B

569. Production of Isovalerylcarnitine (No2) (C50CPT1No2)
   0.0057438 prot_Q8TCG5 [extracellular] + pmet_C50CPT1 [cytosol] → CoA [cytosol] + Isovaleryl Carnitine [cytosol]
   Genes: CPT1C

570. Production of Isovalerylcarnitine (No3) (C50CPT1No3)
   0.0057438 prot_Q92523 [extracellular] + pmet_C50CPT1 [cytosol] → CoA [cytosol] + Isovaleryl Carnitine [cytosol]
   Genes: CPT1B

571. Production of 3-Hydroxybytyryl Carnitinec (reversible) (No2) (C4OHc_REVNo2)
   0.0057438 prot_Q8TCG5 [extracellular] + pmet_C4OHc_REV [cytosol] → L-carnitine [cytosol] + (R)-3-hydroxybutanoyl-CoA [cytosol]
   Genes: CPT1C

572. Production of 3-Hydroxybytyryl Carnitinec (reversible) (No3) (C4OHc_REVNo3)
   0.0057438 prot_Q92523 [extracellular] + pmet_C4OHc_REV [cytosol] → L-carnitine [cytosol] + (R)-3-hydroxybutanoyl-CoA [cytosol]
   Genes: CPT1B

573. Production of 3-Hydroxybytyryl Carnitinec (No2) (C4OHcNo2)
   0.0057438 prot_Q8TCG5 [extracellular] + pmet_C4OHc [cytosol] → CoA [cytosol] + 3-Hydroxy Butyryl Carnitine [cytosol]
   Genes: CPT1C

574. Production of 3-Hydroxybytyryl Carnitinec (No3) (C4OHcNo3)
   0.0057438 prot_Q92523 [extracellular] + pmet_C4OHc [cytosol] → CoA [cytosol] + 3-Hydroxy Butyryl Carnitine [cytosol]
   Genes: CPT1B

575. Production of 3-Hydroxyoctadecanoylcarnitine (reversible) (No2) (C18OHc_REVNo2)
   0.0057438 prot_Q8TCG5 [extracellular] + pmet_C18OHc_REV [cytosol] → L-carnitine [cytosol] + (S)-3-Hydroxyoctadecanoyl Coenzyme A [cytosol]
   Genes: CPT1C

576. Production of 3-Hydroxyoctadecanoylcarnitine (reversible) (No3) (C18OHc_REVNo3)
   0.0057438 prot_Q92523 [extracellular] + pmet_C18OHc_REV [cytosol] → L-carnitine [cytosol] + (S)-3-Hydroxyoctadecanoyl Coenzyme A [cytosol]
   Genes: CPT1B

577. Production of 3-Hydroxyoctadecanoylcarnitine (No2) (C18OHcNo2)
   0.0057438 prot_Q8TCG5 [extracellular] + pmet_C18OHc [cytosol] → CoA [cytosol] + 3-Hydroxyoctadecanoyl Carnitine [cytosol]
   Genes: CPT1C

578. Production of 3-Hydroxyoctadecanoylcarnitine (No3) (C18OHcNo3)
   0.0057438 prot_Q92523 [extracellular] + pmet_C18OHc [cytosol] → CoA [cytosol] + 3-Hydroxyoctadecanoyl Carnitine [cytosol]
   Genes: CPT1B

579. Production of 3-Hydroxyoctadecadienoylcarnitine (reversible) (No2) (C182OHc_REVNo2)
   0.0057438 prot_Q8TCG5 [extracellular] + pmet_C182OHc_REV [cytosol] → L-carnitine [cytosol] + 3-Hydroxyoctadecadienoyl Coenzyme A [cytosol]
   Genes: CPT1C

580. Production of 3-Hydroxyoctadecadienoylcarnitine (reversible) (No3) (C182OHc_REVNo3)
   0.0057438 prot_Q92523 [extracellular] + pmet_C182OHc_REV [cytosol] → L-carnitine [cytosol] + 3-Hydroxyoctadecadienoyl Coenzyme A [cytosol]
   Genes: CPT1B

581. Production of 3-Hydroxyoctadecadienoylcarnitine (No2) (C182OHcNo2)
   0.0057438 prot_Q8TCG5 [extracellular] + pmet_C182OHc [cytosol] → CoA [cytosol] + 3-Hydroxyoctadecadienoylcarnitine [cytosol]
   Genes: CPT1C

582. Production of 3-Hydroxyoctadecadienoylcarnitine (No3) (C182OHcNo3)
   0.0057438 prot_Q92523 [extracellular] + pmet_C182OHc [cytosol] → CoA [cytosol] + 3-Hydroxyoctadecadienoylcarnitine [cytosol]
   Genes: CPT1B

583. Production of 3-Hydroxyhexadecanoylcarnitinec (reversible) (No2) (C16OHc_REVNo2)
   0.0057438 prot_Q8TCG5 [extracellular] + pmet_C16OHc_REV [cytosol] → L-carnitine [cytosol] + 3-Hydroxyhexadecanoyl Coenzyme A [cytosol]
   Genes: CPT1C

584. Production of 3-Hydroxyhexadecanoylcarnitinec (reversible) (No3) (C16OHc_REVNo3)
   0.0057438 prot_Q92523 [extracellular] + pmet_C16OHc_REV [cytosol] → L-carnitine [cytosol] + 3-Hydroxyhexadecanoyl Coenzyme A [cytosol]
   Genes: CPT1B

585. Production of 3-Hydroxyhexadecanoylcarnitinec (No2) (C16OHcNo2)
   0.0057438 prot_Q8TCG5 [extracellular] + pmet_C16OHc [cytosol] → CoA [cytosol] + 3-Hydroxyhexadecanoylcarnitine [cytosol]
   Genes: CPT1C

586. Production of 3-Hydroxyhexadecanoylcarnitinec (No3) (C16OHcNo3)
   0.0057438 prot_Q92523 [extracellular] + pmet_C16OHc [cytosol] → CoA [cytosol] + 3-Hydroxyhexadecanoylcarnitine [cytosol]
   Genes: CPT1B

587. Formation of Dodecanedioyl Carnitine (reversible) (No2) (FAOXC12DCc_REVNo2)
   0.0057438 prot_Q8TCG5 [extracellular] + pmet_FAOXC12DCc_REV [cytosol] → L-carnitine [cytosol] + Dodecanedioyl Coenzyme A [cytosol]
   Genes: CPT1C

588. Formation of Dodecanedioyl Carnitine (reversible) (No3) (FAOXC12DCc_REVNo3)
   0.0057438 prot_Q92523 [extracellular] + pmet_FAOXC12DCc_REV [cytosol] → L-carnitine [cytosol] + Dodecanedioyl Coenzyme A [cytosol]
   Genes: CPT1B

589. Formation of Dodecanedioyl Carnitine (No2) (FAOXC12DCcNo2)
   0.0057438 prot_Q8TCG5 [extracellular] + pmet_FAOXC12DCc [cytosol] → CoA [cytosol] + Dodecanedioyl Carnitine [cytosol]
   Genes: CPT1C

590. Formation of Dodecanedioyl Carnitine (No3) (FAOXC12DCcNo3)
   0.0057438 prot_Q92523 [extracellular] + pmet_FAOXC12DCc [cytosol] → CoA [cytosol] + Dodecanedioyl Carnitine [cytosol]
   Genes: CPT1B

591. Transport of Dodecanedioic Acid by Diffusion (reversible) (C12DCTD_REV)
   Dodecanedioic Acid [cytosol] → Dodecanedioic Acid [peroxisome]

592. Production of Hexadecanedioylcarnitine (reversible) (No2) (C16DCc_REVNo2)
   0.0057438 prot_Q8TCG5 [extracellular] + pmet_C16DCc_REV [cytosol] → L-carnitine [cytosol] + Hexadecanedioyl Coenzyme A [cytosol]
   Genes: CPT1C

593. Production of Hexadecanedioylcarnitine (reversible) (No3) (C16DCc_REVNo3)
   0.0057438 prot_Q92523 [extracellular] + pmet_C16DCc_REV [cytosol] → L-carnitine [cytosol] + Hexadecanedioyl Coenzyme A [cytosol]
   Genes: CPT1B

594. Production of Hexadecanedioylcarnitine (No2) (C16DCcNo2)
   0.0057438 prot_Q8TCG5 [extracellular] + pmet_C16DCc [cytosol] → CoA [cytosol] + Hexadecanedioic Acid Mono-L-Carnitine Ester [cytosol]
   Genes: CPT1C

595. Production of Hexadecanedioylcarnitine (No3) (C16DCcNo3)
   0.0057438 prot_Q92523 [extracellular] + pmet_C16DCc [cytosol] → CoA [cytosol] + Hexadecanedioic Acid Mono-L-Carnitine Ester [cytosol]
   Genes: CPT1B

596. Production of 3-Hydroxy Hexadecadienoyl Carnitine (reversible) (No2) (C162OHc_REVNo2)
   0.0057438 prot_Q8TCG5 [extracellular] + pmet_C162OHc_REV [cytosol] → L-carnitine [cytosol] + 3-Hydroxy Trans7,10-Hexadecadienoyl Coenzyme A [cytosol]
   Genes: CPT1C

597. Production of 3-Hydroxy Hexadecadienoyl Carnitine (reversible) (No3) (C162OHc_REVNo3)
   0.0057438 prot_Q92523 [extracellular] + pmet_C162OHc_REV [cytosol] → L-carnitine [cytosol] + 3-Hydroxy Trans7,10-Hexadecadienoyl Coenzyme A [cytosol]
   Genes: CPT1B

598. Production of 3-Hydroxy Hexadecadienoyl Carnitine (No2) (C162OHcNo2)
   0.0057438 prot_Q8TCG5 [extracellular] + pmet_C162OHc [cytosol] → CoA [cytosol] + 3-Hydroxy Trans7,10-Hexadecadienoyl Carnitine [cytosol]
   Genes: CPT1C

599. Production of 3-Hydroxy Hexadecadienoyl Carnitine (No3) (C162OHcNo3)
   0.0057438 prot_Q92523 [extracellular] + pmet_C162OHc [cytosol] → CoA [cytosol] + 3-Hydroxy Trans7,10-Hexadecadienoyl Carnitine [cytosol]
   Genes: CPT1B

600. Production of 3-Hydroxyhexadecenoylcarnitine (reversible) (No2) (C161OHc_REVNo2)
   0.0057438 prot_Q8TCG5 [extracellular] + pmet_C161OHc_REV [cytosol] → L-carnitine [cytosol] + 3-Hydroxyhexadecenoyl Coenzyme A [cytosol]
   Genes: CPT1C

601. Production of 3-Hydroxyhexadecenoylcarnitine (reversible) (No3) (C161OHc_REVNo3)
   0.0057438 prot_Q92523 [extracellular] + pmet_C161OHc_REV [cytosol] → L-carnitine [cytosol] + 3-Hydroxyhexadecenoyl Coenzyme A [cytosol]
   Genes: CPT1B

602. Production of 3-Hydroxyhexadecenoylcarnitine (No2) (C161OHcNo2)
   0.0057438 prot_Q8TCG5 [extracellular] + pmet_C161OHc [cytosol] → CoA [cytosol] + 3-Hydroxyhexadecenoylcarnitine [cytosol]
   Genes: CPT1C

603. Production of 3-Hydroxyhexadecenoylcarnitine (No3) (C161OHcNo3)
   0.0057438 prot_Q92523 [extracellular] + pmet_C161OHc [cytosol] → CoA [cytosol] + 3-Hydroxyhexadecenoylcarnitine [cytosol]
   Genes: CPT1B

604. Production of 3-Hydroxytetradecanoylcarnitine (reversible) (No2) (C14OHc_REVNo2)
   0.0057438 prot_Q8TCG5 [extracellular] + pmet_C14OHc_REV [cytosol] → L-carnitine [cytosol] + (S)-3-hydroxytetradecanoyl-CoA [cytosol]
   Genes: CPT1C

605. Production of 3-Hydroxytetradecanoylcarnitine (reversible) (No3) (C14OHc_REVNo3)
   0.0057438 prot_Q92523 [extracellular] + pmet_C14OHc_REV [cytosol] → L-carnitine [cytosol] + (S)-3-hydroxytetradecanoyl-CoA [cytosol]
   Genes: CPT1B

606. Production of 3-Hydroxytetradecanoylcarnitine (No2) (C14OHcNo2)
   0.0057438 prot_Q8TCG5 [extracellular] + pmet_C14OHc [cytosol] → CoA [cytosol] + 3-Hydroxy-Tetradecanoyl Carnitine [cytosol]
   Genes: CPT1C

607. Production of 3-Hydroxytetradecanoylcarnitine (No3) (C14OHcNo3)
   0.0057438 prot_Q92523 [extracellular] + pmet_C14OHc [cytosol] → CoA [cytosol] + 3-Hydroxy-Tetradecanoyl Carnitine [cytosol]
   Genes: CPT1B

608. Production of 3-Hydroxytetradeca Dienoyl Carnitine (reversible) (No2) (C142OHc_REVNo2)
   0.0057438 prot_Q8TCG5 [extracellular] + pmet_C142OHc_REV [cytosol] → L-carnitine [cytosol] + 3-Hydroxy Trans5,8Tetradecadienoyl Coenzyme A [cytosol]
   Genes: CPT1C

609. Production of 3-Hydroxytetradeca Dienoyl Carnitine (reversible) (No3) (C142OHc_REVNo3)
   0.0057438 prot_Q92523 [extracellular] + pmet_C142OHc_REV [cytosol] → L-carnitine [cytosol] + 3-Hydroxy Trans5,8Tetradecadienoyl Coenzyme A [cytosol]
   Genes: CPT1B

610. Production of 3-Hydroxytetradeca Dienoyl Carnitine (No2) (C142OHcNo2)
   0.0057438 prot_Q8TCG5 [extracellular] + pmet_C142OHc [cytosol] → CoA [cytosol] + 3-Hydroxy Trans5,8Tetradecadienoyl Carnitine [cytosol]
   Genes: CPT1C

611. Production of 3-Hydroxytetradeca Dienoyl Carnitine (No3) (C142OHcNo3)
   0.0057438 prot_Q92523 [extracellular] + pmet_C142OHc [cytosol] → CoA [cytosol] + 3-Hydroxy Trans5,8Tetradecadienoyl Carnitine [cytosol]
   Genes: CPT1B

612. Hydrolysis of Tetradecadienoyl Coenzyme A to Cis-5, 8-Tetradecadienoic Acid (TETDECA511ACc), EC 3.1.2.2
   H2O + Tetradecadienoyl Coenzyme A → CoA + H+ + Cia-5,8, Tetradecadienoic Acid  (cytosol)

613. Production of Tetradecadienoylcarnitine (reversible) (No2) (C142CPT1_REVNo2)
   0.0057438 prot_Q8TCG5 [extracellular] + pmet_C142CPT1_REV [cytosol] → L-carnitine [cytosol] + Tetradecadienoyl Coenzyme A [cytosol]
   Genes: CPT1C

614. Production of Tetradecadienoylcarnitine (reversible) (No3) (C142CPT1_REVNo3)
   0.0057438 prot_Q92523 [extracellular] + pmet_C142CPT1_REV [cytosol] → L-carnitine [cytosol] + Tetradecadienoyl Coenzyme A [cytosol]
   Genes: CPT1B

615. Production of Tetradecadienoylcarnitine (No2) (C142CPT1No2)
   0.0057438 prot_Q8TCG5 [extracellular] + pmet_C142CPT1 [cytosol] → CoA [cytosol] + Tetradecadienoyl Carnitine [cytosol]
   Genes: CPT1C

616. Production of Tetradecadienoylcarnitine (No3) (C142CPT1No3)
   0.0057438 prot_Q92523 [extracellular] + pmet_C142CPT1 [cytosol] → CoA [cytosol] + Tetradecadienoyl Carnitine [cytosol]
   Genes: CPT1B

617. Production of 3-Hydroxytetradecenoyl Carnitine (reversible) (No2) (C141OHc_REVNo2)
   0.0057438 prot_Q8TCG5 [extracellular] + pmet_C141OHc_REV [cytosol] → L-carnitine [cytosol] + 3-Hydroxy Tetradecenoyl-7 Coenzyme A [cytosol]
   Genes: CPT1C

618. Production of 3-Hydroxytetradecenoyl Carnitine (reversible) (No3) (C141OHc_REVNo3)
   0.0057438 prot_Q92523 [extracellular] + pmet_C141OHc_REV [cytosol] → L-carnitine [cytosol] + 3-Hydroxy Tetradecenoyl-7 Coenzyme A [cytosol]
   Genes: CPT1B

619. Production of 3-Hydroxytetradecenoyl Carnitine (No2) (C141OHcNo2)
   0.0057438 prot_Q8TCG5 [extracellular] + pmet_C141OHc [cytosol] → CoA [cytosol] + 3-Hydroxy Tetradecenoyl-7-Carnitine [cytosol]
   Genes: CPT1C

620. Production of 3-Hydroxytetradecenoyl Carnitine (No3) (C141OHcNo3)
   0.0057438 prot_Q92523 [extracellular] + pmet_C141OHc [cytosol] → CoA [cytosol] + 3-Hydroxy Tetradecenoyl-7-Carnitine [cytosol]
   Genes: CPT1B

621. Production of Tetradecenoylcarnitine (reversible) (No2) (C141CPT1_REVNo2)
   0.0057438 prot_Q8TCG5 [extracellular] + pmet_C141CPT1_REV [cytosol] → L-carnitine [cytosol] + Tetradecenoyl Coenzyme A [cytosol]
   Genes: CPT1C

622. Production of Tetradecenoylcarnitine (reversible) (No3) (C141CPT1_REVNo3)
   0.0057438 prot_Q92523 [extracellular] + pmet_C141CPT1_REV [cytosol] → L-carnitine [cytosol] + Tetradecenoyl Coenzyme A [cytosol]
   Genes: CPT1B

623. Production of Tetradecenoylcarnitine (No2) (C141CPT1No2)
   0.0057438 prot_Q8TCG5 [extracellular] + pmet_C141CPT1 [cytosol] → CoA [cytosol] + Tetradecenoyl Carnitine [cytosol]
   Genes: CPT1C

624. Production of Tetradecenoylcarnitine (No3) (C141CPT1No3)
   0.0057438 prot_Q92523 [extracellular] + pmet_C141CPT1 [cytosol] → CoA [cytosol] + Tetradecenoyl Carnitine [cytosol]
   Genes: CPT1B

625. Production of Myristoylcarnitine (reversible) (No2) (C140CPT1_REVNo2)
   0.0057438 prot_Q8TCG5 [extracellular] + pmet_C140CPT1_REV [cytosol] → L-carnitine [cytosol] + myristoyl-CoA [cytosol]
   Genes: CPT1C

626. Production of Myristoylcarnitine (reversible) (No3) (C140CPT1_REVNo3)
   0.0057438 prot_Q92523 [extracellular] + pmet_C140CPT1_REV [cytosol] → L-carnitine [cytosol] + myristoyl-CoA [cytosol]
   Genes: CPT1B

627. Production of Myristoylcarnitine (No2) (C140CPT1No2)
   0.0057438 prot_Q8TCG5 [extracellular] + pmet_C140CPT1 [cytosol] → CoA [cytosol] + tetradecanoylcarnitine [cytosol]
   Genes: CPT1C

628. Production of Myristoylcarnitine (No3) (C140CPT1No3)
   0.0057438 prot_Q92523 [extracellular] + pmet_C140CPT1 [cytosol] → CoA [cytosol] + tetradecanoylcarnitine [cytosol]
   Genes: CPT1B

629. Production of 3-Ohdodecanoylcarnitinec (reversible) (No2) (C12OHc_REVNo2)
   0.0057438 prot_Q8TCG5 [extracellular] + pmet_C12OHc_REV [cytosol] → L-carnitine [cytosol] + (S)-3-hydroxydodecanoyl-CoA [cytosol]
   Genes: CPT1C

630. Production of 3-Ohdodecanoylcarnitinec (reversible) (No3) (C12OHc_REVNo3)
   0.0057438 prot_Q92523 [extracellular] + pmet_C12OHc_REV [cytosol] → L-carnitine [cytosol] + (S)-3-hydroxydodecanoyl-CoA [cytosol]
   Genes: CPT1B

631. Production of 3-Ohdodecanoylcarnitinec (No2) (C12OHcNo2)
   0.0057438 prot_Q8TCG5 [extracellular] + pmet_C12OHc [cytosol] → CoA [cytosol] + 3-Hydroxydodecanoylcarnitine [cytosol]
   Genes: CPT1C

632. Production of 3-Ohdodecanoylcarnitinec (No3) (C12OHcNo3)
   0.0057438 prot_Q92523 [extracellular] + pmet_C12OHc [cytosol] → CoA [cytosol] + 3-Hydroxydodecanoylcarnitine [cytosol]
   Genes: CPT1B

633. Production of Dodecenoylcarnitine (reversible) (No2) (C121CPT1_REVNo2)
   0.0057438 prot_Q8TCG5 [extracellular] + pmet_C121CPT1_REV [cytosol] → L-carnitine [cytosol] + (2E)-dodecenoyl-CoA [cytosol]
   Genes: CPT1C

634. Production of Dodecenoylcarnitine (reversible) (No3) (C121CPT1_REVNo3)
   0.0057438 prot_Q92523 [extracellular] + pmet_C121CPT1_REV [cytosol] → L-carnitine [cytosol] + (2E)-dodecenoyl-CoA [cytosol]
   Genes: CPT1B

635. Production of Dodecenoylcarnitine (No2) (C121CPT1No2)
   0.0057438 prot_Q8TCG5 [extracellular] + pmet_C121CPT1 [cytosol] → CoA [cytosol] + Dodecenoyl Carnitine [cytosol]
   Genes: CPT1C

636. Production of Dodecenoylcarnitine (No3) (C121CPT1No3)
   0.0057438 prot_Q92523 [extracellular] + pmet_C121CPT1 [cytosol] → CoA [cytosol] + Dodecenoyl Carnitine [cytosol]
   Genes: CPT1B

637. Production of Dodecanoylcarnitine (reversible) (No2) (C120CPT1_REVNo2)
   0.0057438 prot_Q8TCG5 [extracellular] + pmet_C120CPT1_REV [cytosol] → lauroyl-CoA [cytosol] + L-carnitine [cytosol]
   Genes: CPT1C

638. Production of Dodecanoylcarnitine (reversible) (No3) (C120CPT1_REVNo3)
   0.0057438 prot_Q92523 [extracellular] + pmet_C120CPT1_REV [cytosol] → lauroyl-CoA [cytosol] + L-carnitine [cytosol]
   Genes: CPT1B

639. Production of Dodecanoylcarnitine (No2) (C120CPT1No2)
   0.0057438 prot_Q8TCG5 [extracellular] + pmet_C120CPT1 [cytosol] → CoA [cytosol] + Lauroyl Carnitine [cytosol]
   Genes: CPT1C

640. Production of Dodecanoylcarnitine (No3) (C120CPT1No3)
   0.0057438 prot_Q92523 [extracellular] + pmet_C120CPT1 [cytosol] → CoA [cytosol] + Lauroyl Carnitine [cytosol]
   Genes: CPT1B

641. Production of Sebacoylcarnitine (reversible) (No2) (C10DCc_REVNo2)
   0.0057438 prot_Q8TCG5 [extracellular] + pmet_C10DCc_REV [cytosol] → L-carnitine [cytosol] + Sebacoyl Coenzyme A [cytosol]
   Genes: CPT1C

642. Production of Sebacoylcarnitine (reversible) (No3) (C10DCc_REVNo3)
   0.0057438 prot_Q92523 [extracellular] + pmet_C10DCc_REV [cytosol] → L-carnitine [cytosol] + Sebacoyl Coenzyme A [cytosol]
   Genes: CPT1B

643. Production of Sebacoylcarnitine (No2) (C10DCcNo2)
   0.0057438 prot_Q8TCG5 [extracellular] + pmet_C10DCc [cytosol] → CoA [cytosol] + Sebacoyl Carnitine [cytosol]
   Genes: CPT1C

644. Production of Sebacoylcarnitine (No3) (C10DCcNo3)
   0.0057438 prot_Q92523 [extracellular] + pmet_C10DCc [cytosol] → CoA [cytosol] + Sebacoyl Carnitine [cytosol]
   Genes: CPT1B

645. Production of Decadienoylcarnitine (reversible) (No2) (C102CPT1_REVNo2)
   0.0057438 prot_Q8TCG5 [extracellular] + pmet_C102CPT1_REV [cytosol] → L-carnitine [cytosol] + Decadienoyl Coenzyme A [cytosol]
   Genes: CPT1C

646. Production of Decadienoylcarnitine (reversible) (No3) (C102CPT1_REVNo3)
   0.0057438 prot_Q92523 [extracellular] + pmet_C102CPT1_REV [cytosol] → L-carnitine [cytosol] + Decadienoyl Coenzyme A [cytosol]
   Genes: CPT1B

647. Production of Decadienoylcarnitine (No2) (C102CPT1No2)
   0.0057438 prot_Q8TCG5 [extracellular] + pmet_C102CPT1 [cytosol] → CoA [cytosol] + Decadienoyl Carnitine [cytosol]
   Genes: CPT1C

648. Production of Decadienoylcarnitine (No3) (C102CPT1No3)
   0.0057438 prot_Q92523 [extracellular] + pmet_C102CPT1 [cytosol] → CoA [cytosol] + Decadienoyl Carnitine [cytosol]
   Genes: CPT1B

649. Production of Decenoylcarnitine (reversible) (No2) (C101CPT1_REVNo2)
   0.0057438 prot_Q8TCG5 [extracellular] + pmet_C101CPT1_REV [cytosol] → L-carnitine [cytosol] + Decenoyl Coenzyme A [cytosol]
   Genes: CPT1C

650. Production of Decenoylcarnitine (reversible) (No3) (C101CPT1_REVNo3)
   0.0057438 prot_Q92523 [extracellular] + pmet_C101CPT1_REV [cytosol] → L-carnitine [cytosol] + Decenoyl Coenzyme A [cytosol]
   Genes: CPT1B

651. Production of Decenoylcarnitine (No2) (C101CPT1No2)
   0.0057438 prot_Q8TCG5 [extracellular] + pmet_C101CPT1 [cytosol] → CoA [cytosol] + Decenoyl Carnitine [cytosol]
   Genes: CPT1C

652. Production of Decenoylcarnitine (No3) (C101CPT1No3)
   0.0057438 prot_Q92523 [extracellular] + pmet_C101CPT1 [cytosol] → CoA [cytosol] + Decenoyl Carnitine [cytosol]
   Genes: CPT1B

653. Production of Decanoylcarnitine (reversible) (No2) (C100CPT1_REVNo2)
   0.0057438 prot_Q8TCG5 [extracellular] + pmet_C100CPT1_REV [cytosol] → decanoyl-CoA [cytosol] + L-carnitine [cytosol]
   Genes: CPT1C

654. Production of Decanoylcarnitine (reversible) (No3) (C100CPT1_REVNo3)
   0.0057438 prot_Q92523 [extracellular] + pmet_C100CPT1_REV [cytosol] → decanoyl-CoA [cytosol] + L-carnitine [cytosol]
   Genes: CPT1B

655. Production of Decanoylcarnitine (No2) (C100CPT1No2)
   0.0057438 prot_Q8TCG5 [extracellular] + pmet_C100CPT1 [cytosol] → CoA [cytosol] + Decanoyl Carnitine [cytosol]
   Genes: CPT1C

656. Production of Decanoylcarnitine (No3) (C100CPT1No3)
   0.0057438 prot_Q92523 [extracellular] + pmet_C100CPT1 [cytosol] → CoA [cytosol] + Decanoyl Carnitine [cytosol]
   Genes: CPT1B

657. Carnitine O-Palmitoyltransferase (reversible) (No2) (LNLNCACPT1_REVNo2)
   0.0057438 prot_Q8TCG5 [extracellular] + pmet_LNLNCACPT1_REV [cytosol] → L-carnitine [cytosol] + linolenoyl-CoA [cytosol]
   Genes: CPT1C

658. Carnitine O-Palmitoyltransferase (reversible) (No3) (LNLNCACPT1_REVNo3)
   0.0057438 prot_Q92523 [extracellular] + pmet_LNLNCACPT1_REV [cytosol] → L-carnitine [cytosol] + linolenoyl-CoA [cytosol]
   Genes: CPT1B

659. Carnitine O-Palmitoyltransferase (No2) (LNLNCACPT1No2)
   0.0057438 prot_Q8TCG5 [extracellular] + pmet_LNLNCACPT1 [cytosol] → CoA [cytosol] + Alpha-Linolenyl Carnitine [cytosol]
   Genes: CPT1C

660. Carnitine O-Palmitoyltransferase (No3) (LNLNCACPT1No3)
   0.0057438 prot_Q92523 [extracellular] + pmet_LNLNCACPT1 [cytosol] → CoA [cytosol] + Alpha-Linolenyl Carnitine [cytosol]
   Genes: CPT1B

661. Carnitine O-Palmitoyltransferase (reversible) (No2) (ELAIDCPT1_REVNo2)
   0.0057438 prot_Q8TCG5 [extracellular] + pmet_ELAIDCPT1_REV [cytosol] → (2E)-octadecenoyl-CoA [cytosol] + L-carnitine [cytosol]
   Genes: CPT1C

662. Carnitine O-Palmitoyltransferase (reversible) (No3) (ELAIDCPT1_REVNo3)
   0.0057438 prot_Q92523 [extracellular] + pmet_ELAIDCPT1_REV [cytosol] → (2E)-octadecenoyl-CoA [cytosol] + L-carnitine [cytosol]
   Genes: CPT1B

663. Carnitine O-Palmitoyltransferase (No2) (ELAIDCPT1No2)
   0.0057438 prot_Q8TCG5 [extracellular] + pmet_ELAIDCPT1 [cytosol] → (9E)-octadecenoylcarnitine [cytosol] + CoA [cytosol]
   Genes: CPT1C

664. Carnitine O-Palmitoyltransferase (No3) (ELAIDCPT1No3)
   0.0057438 prot_Q92523 [extracellular] + pmet_ELAIDCPT1 [cytosol] → (9E)-octadecenoylcarnitine [cytosol] + CoA [cytosol]
   Genes: CPT1B

665. Transport of Octadecenoyl Coenzyme A into Mitochondrial Matrix (reversible) (No2) (C181CPT1_REVNo2)
   0.0057438 prot_Q8TCG5 [extracellular] + pmet_C181CPT1_REV [cytosol] → L-carnitine [cytosol] + oleoyl-CoA [cytosol]
   Genes: CPT1C

666. Transport of Octadecenoyl Coenzyme A into Mitochondrial Matrix (reversible) (No3) (C181CPT1_REVNo3)
   0.0057438 prot_Q92523 [extracellular] + pmet_C181CPT1_REV [cytosol] → L-carnitine [cytosol] + oleoyl-CoA [cytosol]
   Genes: CPT1B

667. Transport of Octadecenoyl Coenzyme A into Mitochondrial Matrix (No2) (C181CPT1No2)
   0.0057438 prot_Q8TCG5 [extracellular] + pmet_C181CPT1 [cytosol] → CoA [cytosol] + octadecenoylcarnitine(5) [cytosol]
   Genes: CPT1C

668. Transport of Octadecenoyl Coenzyme A into Mitochondrial Matrix (No3) (C181CPT1No3)
   0.0057438 prot_Q92523 [extracellular] + pmet_C181CPT1 [cytosol] → CoA [cytosol] + octadecenoylcarnitine(5) [cytosol]
   Genes: CPT1B

669. Carnitine O-Palmitoyltransferase (reversible) (No2) (C161CPT12_REVNo2)
   0.0057438 prot_Q8TCG5 [extracellular] + pmet_C161CPT12_REV [cytosol] → L-carnitine [cytosol] + (2E)-hexadecenoyl-CoA [cytosol]
   Genes: CPT1C

670. Carnitine O-Palmitoyltransferase (reversible) (No3) (C161CPT12_REVNo3)
   0.0057438 prot_Q92523 [extracellular] + pmet_C161CPT12_REV [cytosol] → L-carnitine [cytosol] + (2E)-hexadecenoyl-CoA [cytosol]
   Genes: CPT1B

671. Carnitine O-Palmitoyltransferase (No2) (C161CPT12No2)
   0.0057438 prot_Q8TCG5 [extracellular] + pmet_C161CPT12 [cytosol] → CoA [cytosol] + hexadecenoylcarnitine(9) [cytosol]
   Genes: CPT1C

672. Carnitine O-Palmitoyltransferase (No3) (C161CPT12No3)
   0.0057438 prot_Q92523 [extracellular] + pmet_C161CPT12 [cytosol] → CoA [cytosol] + hexadecenoylcarnitine(9) [cytosol]
   Genes: CPT1B

673. Production of 3-Hydroxyoctadecenoylcarnitinec (reversible) (No2) (C181OHc_REVNo2)
   0.0057438 prot_Q8TCG5 [extracellular] + pmet_C181OHc_REV [cytosol] → L-carnitine [cytosol] + 3-Hydroxyoctadecenoyl Coenzyme A [cytosol]
   Genes: CPT1C

674. Production of 3-Hydroxyoctadecenoylcarnitinec (reversible) (No3) (C181OHc_REVNo3)
   0.0057438 prot_Q92523 [extracellular] + pmet_C181OHc_REV [cytosol] → L-carnitine [cytosol] + 3-Hydroxyoctadecenoyl Coenzyme A [cytosol]
   Genes: CPT1B

675. Production of 3-Hydroxyoctadecenoylcarnitinec (No2) (C181OHcNo2)
   0.0057438 prot_Q8TCG5 [extracellular] + pmet_C181OHc [cytosol] → CoA [cytosol] + 3-Hydroxy-Octadecenoyl Carnitine [cytosol]
   Genes: CPT1C

676. Production of 3-Hydroxyoctadecenoylcarnitinec (No3) (C181OHcNo3)
   0.0057438 prot_Q92523 [extracellular] + pmet_C181OHc [cytosol] → CoA [cytosol] + 3-Hydroxy-Octadecenoyl Carnitine [cytosol]
   Genes: CPT1B

677. Beta Oxidation Fatty Acid (arm) (arm_FAOXC1811602m)
   5 CoA + 4 FAD + 5 H2O + 5 NAD+ + 11-Octadecenoyl Coenzyme A → pmet_FAOXC1811602m  (mitochondria)
   Genes: ACADM or ACADS

678. Beta Oxidation Fatty Acid (No1) (FAOXC1811602mNo1)
   1.4468e-05 prot_P11310 [extracellular] + pmet_FAOXC1811602m [mitochondria] → 5 acetyl-CoA [mitochondria] + 4 FADH2 [mitochondria] + 5 H+ [mitochondria] + 5 NADH [mitochondria] + octanoyl-CoA [mitochondria]
   Genes: ACADM

679. Beta Oxidation Fatty Acid (No2) (FAOXC1811602mNo2)
   6.825e-06 prot_P16219 [extracellular] + pmet_FAOXC1811602m [mitochondria] → 5 acetyl-CoA [mitochondria] + 4 FADH2 [mitochondria] + 5 H+ [mitochondria] + 5 NADH [mitochondria] + octanoyl-CoA [mitochondria]
   Genes: ACADS

680. Fatty Acid Beta Oxidation (C18:1->C16:1), Mitochondrial (No1) (FAOXC181C161mNo1)
   CoA [mitochondria] + FAD [mitochondria] + H2O [mitochondria] + NAD+ [mitochondria] + 11-Octadecenoyl Coenzyme A [mitochondria] + 6.825e-06 prot_P49748 [extracellular] + 6.825e-06 prot_P40939 [extracellular] + 6.825e-06 prot_P55084 [extracellular] → acetyl-CoA [mitochondria] + FADH2 [mitochondria] + H+ [mitochondria] + NADH [mitochondria] + palmitoleoyl-CoA [mitochondria]
   Genes: ACADVL and HADHA and HADHB

681. Beta Oxidation Fatty Acid (arm) (arm_FAOXC16180m)
   4 CoA + 3 FAD + 4 H2O + 4 NAD+ + palmitoleoyl-CoA → pmet_FAOXC16180m  (mitochondria)
   Genes: ACADM or ACADS

682. Beta Oxidation Fatty Acid (No1) (FAOXC16180mNo1)
   1.4468e-05 prot_P11310 [extracellular] + pmet_FAOXC16180m [mitochondria] → 4 acetyl-CoA [mitochondria] + 3 FADH2 [mitochondria] + 4 H+ [mitochondria] + 4 NADH [mitochondria] + octanoyl-CoA [mitochondria]
   Genes: ACADM

683. Beta Oxidation Fatty Acid (No2) (FAOXC16180mNo2)
   6.825e-06 prot_P16219 [extracellular] + pmet_FAOXC16180m [mitochondria] → 4 acetyl-CoA [mitochondria] + 3 FADH2 [mitochondria] + 4 H+ [mitochondria] + 4 NADH [mitochondria] + octanoyl-CoA [mitochondria]
   Genes: ACADS

684. Fatty Acid Beta Oxidation (C16:1->C14:1), Mitochondrial (No1) (FAOXC161C141mNo1)
   CoA [mitochondria] + FAD [mitochondria] + H2O [mitochondria] + NAD+ [mitochondria] + palmitoleoyl-CoA [mitochondria] + 6.825e-06 prot_P49748 [extracellular] + 6.825e-06 prot_P40939 [extracellular] + 6.825e-06 prot_P55084 [extracellular] → acetyl-CoA [mitochondria] + FADH2 [mitochondria] + H+ [mitochondria] + NADH [mitochondria] + 7-Tetradecenoyl Coenzyme A [mitochondria]
   Genes: ACADVL and HADHA and HADHB

685. Fatty Acid Beta Oxidation (C14:1->C12:1), Mitochondrial (No1) (FAOXC141C121mNo1)
   CoA [mitochondria] + FAD [mitochondria] + H2O [mitochondria] + NAD+ [mitochondria] + 7-Tetradecenoyl Coenzyme A [mitochondria] + 6.825e-06 prot_P49748 [extracellular] + 6.825e-06 prot_P40939 [extracellular] + 6.825e-06 prot_P55084 [extracellular] → acetyl-CoA [mitochondria] + FADH2 [mitochondria] + H+ [mitochondria] + NADH [mitochondria] + 5-Dodecenoyl Coenzyme A [mitochondria]
   Genes: ACADVL and HADHA and HADHB

686. Fatty Acid Beta Oxidation (C12:1->C10:1), Mitochondrial (No1) (FAOXC121C101mNo1)
   CoA [mitochondria] + FAD [mitochondria] + H2O [mitochondria] + NAD+ [mitochondria] + 5-Dodecenoyl Coenzyme A [mitochondria] + 1.5288e-07 prot_P11310 [extracellular] + 1.5288e-07 prot_P30084 [extracellular] + 1.5288e-07 prot_Q16836 [extracellular] + 1.5288e-07 prot_P42765 [extracellular] → acetyl-CoA [mitochondria] + FADH2 [mitochondria] + H+ [mitochondria] + NADH [mitochondria] + trans-3-decenoyl-CoA [mitochondria]
   Genes: ACADM and ECHS1 and HADH and ACAA2

687. Fatty Acid Beta Oxidation (C14:1->C14:1Oh), Mitochondrial (No1) (FAOXC141C141OHmNo1)
   FAD [mitochondria] + H2O [mitochondria] + 7-Tetradecenoyl Coenzyme A [mitochondria] + 2.3837e-06 prot_P49748 [extracellular] + 2.3837e-06 prot_P40939 [extracellular] → FADH2 [mitochondria] + 3-Hydroxy Tetradecenoyl-7 Coenzyme A [mitochondria]
   Genes: ACADVL and HADHA

688. Production of 3-Hydroxyhexadecenoylcoa (No1) (FAOXC161C161OHmNo1)
   FAD [mitochondria] + H2O [mitochondria] + palmitoleoyl-CoA [mitochondria] + 2.3837e-06 prot_P49748 [extracellular] + 2.3837e-06 prot_P40939 [extracellular] → FADH2 [mitochondria] + 3-Hydroxyhexadecenoyl Coenzyme A [mitochondria]
   Genes: ACADVL and HADHA